# Two-component system - Burkholderia vietnamiensis LMG 10929
KEGG pathway bve02020
Organism: Burkholderia vietnamiensis LMG 10929 (Prokaryotes > Bacteria > Betaproteobacteria > Burkholderia)
Genes are placed on KEGG's reference pathway by orthology. The organism may not use every step.
Class: Environmental Information Processing > Signal transduction

[Interactions and regulation (reference wiring, genes placed by orthology)]
  Orthophosphate is linked to phoR (relation type not given).
  phoR activates phoB by phosphorylation.
  AK36_3399 [narL] induces expression of AK36_5148 [narG], narH and narI.
  Potassium cation is linked to AK36_1503 [envZ]/AK36_1939 [envZ]/AK36_4155 [envZ] (relation type not given).
  D-Glucose is linked to AK36_2479 [rcsC]/AK36_4783 [rcsC]/AK36_4785 [rcsC] (relation type not given).
  Copper is linked to AK36_4073 [cusS]/AK36_5839 [cusS] (relation type not given).
  L-Noradrenaline/L-Adrenaline activates AK36_3935 [qseC]/AK36_5714 [qseC]/AK36_5725 [qseC].
  AK36_3935 [qseC]/AK36_5714 [qseC]/AK36_5725 [qseC] activates AK36_5715 [qseB]/AK36_5726 [qseB] by phosphorylation.
  AK36_5715 [qseB]/AK36_5726 [qseB] induces expression of AK36_598 [fliC], AK36_569 [fliA], motA/AK36_4554 [motA], AK36_3400 [flhD] group (AK36_3400 [flhD], AK36_590 [flhD], AK36_5955 [flhD], AK36_5956 [flhD]) and AK36_589 [flhC].
  Potassium cation activates AK36_1597 [kdpD].
  AK36_1597 [kdpD] activates AK36_1598 [kdpE] by phosphorylation.
  AK36_1598 [kdpE] induces expression of kdpA, kdpB and kdpC.
  glnD activates glnB.
  glnB activates AK36_1740 [glnL].
  AK36_1740 [glnL] activates ntrC by phosphorylation.
  ntrC induces expression of glnA group (glnA, AK36_1728 [glnA], AK36_3510 [glnA], AK36_921 [glnA]).
  Nitrogen is linked to AK36_1740 [glnL] and AK36_795 [ntrY] (relation type not given).
  AK36_795 [ntrY] activates AK36_796 [ntrX] by phosphorylation.
  AK36_796 [ntrX] induces expression of nifA.
  Succinate/(S)-Malate/L-Aspartate is linked to AK36_1029 [dctB]/AK36_3187 [dctB] (relation type not given).
  rpoN induces expression of AK36_1264 [pilA].
  L-Noradrenaline/L-Adrenaline is linked to AK36_3935 [qseC]/AK36_5714 [qseC]/AK36_5725 [qseC] (relation type not given).
  Hydrogen is linked to the complex of AK36_5427 [hupU] + AK36_5428 [hupV] (relation type not given).
  The complex of AK36_5427 [hupU] + AK36_5428 [hupV] activates AK36_5429 [hupT].
  AK36_5429 [hupT] inhibits hupR1 by phosphorylation.
  hupR1 induces expression of hoxK, hoxG and cybH.
  The complex of AK36_4281 [cheA]/AK36_585 [cheA] + tar/AK36_4154 [mcp]/AK36_5861 [mcp] activates AK36_580 [cheB] by phosphorylation.
  AK36_580 [cheB] inhibits tar/AK36_4154 [mcp]/AK36_5861 [mcp] by demethylation.
  AK36_582 [cheR] activates tar/AK36_4154 [mcp]/AK36_5861 [mcp] by methylation.
  The complex of AK36_4522 [wspA] + AK36_4521 [wspB]/AK36_4519 [wspD] + AK36_4518 [wspE] activates AK36_4293 [wspR] and AK36_4517 [wspF] by phosphorylation.
  AK36_4517 [wspF] inhibits AK36_4522 [wspA] by demethylation.
  AK36_4293 [wspR] is linked to 3',5'-Cyclic diGMP (relation type not given).
  AK36_4520 [wspC] activates AK36_4522 [wspA] by methylation.
  Oxygen is linked to AK36_5398 [fixL] (relation type not given).
  AK36_824 [regB] activates AK36_825 [regA] by phosphorylation.
  AK36_825 [regA] induces expression of AK36_1447 [CYC]/AK36_5768 [CYC], nifA, petA, AK36_396 [CYTB], AK36_395 [CYC1], cydA group (cydA, cydB, AK36_3113 [cydA], AK36_4949 [cydA], AK36_5534 [cydA]), cydB and AK36_1079 [cydX]/AK36_2205 [cydX].
  flgM inhibits AK36_569 [fliA].

[Genes]
  AK36_5148: nitrate reductase, alpha subunit [K00370; EC 1.7.5.1, 1.7.99.-]
  narH (AK36_5149): nitrate reductase, beta subunit [K00371; EC 1.7.5.1, 1.7.99.-]
  narI (AK36_5151): respiratory nitrate reductase, gamma subunit [K00374; EC 1.7.5.1, 1.7.99.-]
  petA (AK36_3916): ubiquinol-cytochrome c reductase, iron-sulfur subunit [K00411; EC 7.1.1.8]
  petA (AK36_397): ubiquinol-cytochrome c reductase, iron-sulfur subunit [K00411; EC 7.1.1.8]
  AK36_396: ubiquinol-cytochrome c reductase cytochrome b subunit [K00412]
  AK36_395: ubiquinol-cytochrome c reductase cytochrome c1 subunit [K00413]
  AK36_1079: cyd operon protein YbgT [K00424; EC 7.1.1.7]
  AK36_2205: cyd operon protein YbgT [K00424; EC 7.1.1.7]
  cydA (AK36_1081): cytochrome d ubiquinol oxidase subunit 1 [K00425; EC 7.1.1.7]
  AK36_3113: bacterial Cytochrome Ubiquinol Oxidase family protein [K00425; EC 7.1.1.7]
  AK36_4949: bacterial Cytochrome Ubiquinol Oxidase family protein [K00425; EC 7.1.1.7]
  cydB (AK36_5326): cytochrome d ubiquinol oxidase, subunit II [K00425; EC 7.1.1.7]
  AK36_5534: bacterial Cytochrome Ubiquinol Oxidase family protein [K00425; EC 7.1.1.7]
  cydB (AK36_1080): cytochrome d ubiquinol oxidase, subunit II [K00426; EC 7.1.1.7]
  cydB (AK36_3112): cytochrome d ubiquinol oxidase, subunit II [K00426; EC 7.1.1.7]
  cydB (AK36_4948): cytochrome d ubiquinol oxidase, subunit II [K00426; EC 7.1.1.7]
  cydB (AK36_5533): cytochrome d ubiquinol oxidase, subunit II [K00426; EC 7.1.1.7]
  AK36_582: cheR methyltransferase, SAM binding domain protein [K00575; EC 2.1.1.80]
  AK36_1125: acetyl-CoA C-acyltransferase family protein [K00626; EC 2.3.1.9]
  AK36_1981: acetyl-CoA C-acyltransferase family protein [K00626; EC 2.3.1.9]
  AK36_2127: acetyl-CoA C-acyltransferase family protein [K00626; EC 2.3.1.9]
  thlA (AK36_4684): acetyl-CoA acetyltransferase [K00626; EC 2.3.1.9]
  AK36_5006: acetyl-CoA C-acyltransferase family protein [K00626; EC 2.3.1.9]
  AK36_5136: acetyl-CoA C-acyltransferase family protein [K00626; EC 2.3.1.9]
  lsdA (AK36_4082): levansucrase [K00692; EC 2.4.1.10]
  glnD (AK36_1877): protein-P-II uridylyltransferase [K00990; EC 2.7.7.59]
  glsA (AK36_3442): glutaminase A [K01425; EC 3.5.1.2]
  kdpA (AK36_1594): potassium-transporting ATPase potassium-binding subunit [K01546]
  kdpB (AK36_1595): K+-transporting ATPase, B subunit [K01547; EC 7.2.2.6]
  kdpC (AK36_1596): potassium-transporting ATPase KdpC subunit [K01548]
  AK36_3491: hpcH\/HpaI aldolase\/citrate lyase family protein [K01644; EC 4.1.3.34]
  AK36_4402: hpcH\/HpaI aldolase\/citrate lyase family protein [K01644; EC 4.1.3.34]
  AK36_4552: UDP-N-acetylglucosamine 2-epimerase [K01791; EC 5.1.3.14]
  AK36_4850: UDP-N-acetylglucosamine 2-epimerase [K01791; EC 5.1.3.14]
  AK36_1728: glutamine synthetase, beta-Grasp domain protein [K01915; EC 6.3.1.2]
  glnA (AK36_1739): glutamine synthetase, type I [K01915; EC 6.3.1.2]
  AK36_3510: glutamine synthetase, catalytic domain protein [K01915; EC 6.3.1.2]
  AK36_921: glutamine synthetase, catalytic domain protein [K01915; EC 6.3.1.2]
  AK36_4494: polysaccharide biosynthesis/export family protein [K01991]
  pstS (AK36_2649): phosphate transport system substrate-binding protein [K02040]
  pstS (AK36_3938): phosphate transport system substrate-binding protein [K02040]
  AK36_5594: phosphate transport system substrate-binding protein [K02040]
  AK36_1063: cytochrome oxidase assembly family protein [K02259; EC 1.17.99.9]
  cpaB (AK36_2364): pilus assembly protein CpaB [K02279]
  cpaB (AK36_5911): pilus assembly protein CpaB [K02279]
  AK36_5910: bacterial type II and III secretion system family protein [K02280]
  AK36_2361: type II\/IV secretion system family protein [K02283; EC 7.4.2.8]
  AK36_5904: ABC transporter family protein [K02283; EC 7.4.2.8]
  dnaA (AK36_758): chromosomal replication initiator protein DnaA [K02313]
  flgM (AK36_888): negative regulator of flagellin synthesis FlgM [K02398]
  AK36_589: flagellar transcriptional activator family protein [K02402]
  AK36_3400: flagellar transcriptional activator family protein [K02403]
  AK36_590: flagellar transcriptional activator family protein [K02403]
  AK36_5955: flagellar transcriptional activator family protein [K02403]
  AK36_5956: flagellar transcriptional activator family protein [K02403]
  AK36_569: RNA polymerase sigma factor FliA [K02405]
  AK36_598: flagellin [K02406]
  AK36_4554: chemotaxis protein MotA [K02556]
  motA (AK36_588): chemotaxis protein MotA [K02556]
  nifA (AK36_5470): Nif-specific regulatory protein [K02584]
  AK36_1264: type IV pilus assembly protein PilA [K02650]
  AK36_4310: flp/Fap pilin component family protein [K02651]
  rpoN (AK36_1108): RNA polymerase sigma-54 factor [K03092]
  rpoN (AK36_5221): RNA polymerase sigma-54 factor [K03092]
  AK36_4154: methyl-accepting chemotaxis (MCP) signaling domain protein [K03406]
  AK36_5861: methyl-accepting chemotaxis (MCP) signaling domain protein [K03406]
  AK36_4281: HAMP domain protein [K03407; EC 2.7.13.3]
  AK36_585: cheW-like domain protein [K03407; EC 2.7.13.3]
  AK36_580: cheB methylesterase family protein [K03412; EC 3.1.1.61, 3.5.1.44]
  cybH (AK36_5412): Ni/Fe-hydrogenase 1 B-type cytochrome subunit [K03620]
  glnB (AK36_1493): nitrogen regulatory protein P-II 1 [K04751]
  AK36_1292: peptidase Do family protein [K04771; EC 3.4.21.107]
  AK36_2806: peptidase Do family protein [K04771; EC 3.4.21.107]
  AK36_3835: PDZ domain protein [K04771; EC 3.4.21.107]
  AK36_3918: trypsin-like peptidase domain protein [K04771; EC 3.4.21.107]
  tar (AK36_3094): methyl-accepting chemotaxis protein II [K05874]
  hoxG (AK36_5411): uptake hydrogenase large subunit [K06281; EC 1.12.99.6]
  hoxK (AK36_5410): uptake hydrogenase small subunit [K06282; EC 1.12.99.6]
  uraH (AK36_1922): hydroxyisourate hydrolase [K07127; EC 3.5.2.17]
  AK36_452: methionine sulfoxide reductase catalytic subunit [K07147; EC 1.8.-.-]
  AK36_3656: transmembrane sensor [K07165]
  AK36_4939: fimbrial chaperone protein [K07346]
  AK36_2474: outer membrane usher protein [K07347]
  phoR (AK36_2643): phosphate regulon sensor kinase PhoR [K07636; EC 2.7.13.3]
  AK36_1503: HAMP domain protein [K07638; EC 2.7.13.3]
  AK36_1939: HAMP domain protein [K07638; EC 2.7.13.3]
  AK36_4155: HAMP domain protein [K07638; EC 2.7.13.3]
  AK36_4073: heavy metal sensor kinase family protein [K07644; EC 2.7.13.3]
  AK36_5839: heavy metal sensor kinase family protein [K07644; EC 2.7.13.3]
  AK36_3935: HAMP domain protein [K07645; EC 2.7.13.3]
  AK36_5714: HAMP domain protein [K07645; EC 2.7.13.3]
  AK36_5725: his Kinase A domain protein [K07645; EC 2.7.13.3]
  AK36_1597: universal stress family protein [K07646; EC 2.7.13.3]
  AK36_4102: HAMP domain protein [K07649; EC 2.7.13.3]
  AK36_4643: his Kinase A domain protein [K07649; EC 2.7.13.3]
  AK36_724: his Kinase A domain protein [K07649; EC 2.7.13.3]
  phoB (AK36_2644): two-component system, OmpR family, phosphate regulon response regulator PhoB [K07657]
  AK36_5715: hypothetical protein [K07666]
  AK36_5726: response regulator [K07666]
  AK36_1598: response regulator [K07667]
  AK36_4639: histidine kinase family protein [K07675; EC 2.7.13.3]
  AK36_2479: hpt domain protein [K07677; EC 2.7.13.3]
  AK36_4783: his Kinase A domain protein [K07677; EC 2.7.13.3]
  AK36_4785: response regulator [K07677; EC 2.7.13.3]
  AK36_3399: two-component system, NarL family, nitrate/nitrite response regulator NarL [K07684]
  AK36_1740: sensory box protein [K07708; EC 2.7.13.3]
  ntrC (AK36_1741): two-component system, NtrC family, nitrogen regulation response regulator GlnG [K07712]
  AK36_3940: two-component system, OmpR family, response regulator BasR [K07771]
  AK36_2736: multidrug efflux pump [K07788]
  AK36_2737: multidrug efflux pump [K07789]
  AK36_2735: membrane fusion protein, multidrug efflux system [K07799]
  AK36_3780: D-ala-D-ala dipeptidase family protein [K08641; EC 3.4.13.22]
  AK36_1447: cytochrome c family protein [K08738]
  AK36_5768: cytochrome c family protein [K08738]
  AK36_169: glutamate/aspartate transport system permease protein [K10002]
  AK36_170: glutamate/aspartate transport system permease protein [K10003]
  AK36_168: ABC transporter family protein [K10004; EC 7.4.2.1]
  AK36_1029: his Kinase A domain protein [K10125; EC 2.7.13.3]
  AK36_3187: his Kinase A domain protein [K10125; EC 2.7.13.3]
  AK36_1184: fatty acid desaturase family protein [K10255; EC 1.14.19.23, 1.14.19.45]
  AK36_4687: fatty acid desaturase family protein [K10255; EC 1.14.19.23, 1.14.19.45]
  AK36_1358: winged helix-turn-helix DNA-binding family protein [K10914]
  AK36_4293: diguanylate cyclase domain protein [K11444; EC 2.7.7.65]
  cimH (AK36_3188): malate:Na+ symporter [K11616]
  AK36_6008: TRAP-type transport system periplasmic protein [K11688]
  AK36_6007: TRAP-type transport system small permease protein [K11689]
  AK36_6006: TRAP-type transport system large permease protein [K11690]
  AK36_3637: autoinducer synthetase family protein [K13061; EC 2.3.1.184]
  AK36_4698: autoinducer synthetase family protein [K13061; EC 2.3.1.184]
  AK36_4520: chemotaxis protein methyltransferase WspC [K13486]
  AK36_4522: methyl-accepting chemotaxis protein WspA [K13487]
  AK36_4521: chemotaxis-related protein WspB [K13488]
  AK36_4519: chemotaxis-related protein WspD [K13489]
  AK36_4518: two-component system, chemotaxis family, sensor histidine kinase and response regulator WspE [K13490]
  AK36_4517: cheB methylesterase family protein [K13491; EC 3.1.1.61]
  AK36_795: HAMP domain protein [K13598; EC 2.7.13.3]
  AK36_796: two-component system, NtrC family, nitrogen regulation response regulator NtrX [K13599]
  AK36_4665: enoyl-CoA hydratase/isomerase family protein [K13816]
  AK36_3848: hypothetical protein [K14205; EC 2.3.2.3]
  AK36_5398: histidine kinase-, DNA gyrase B-, and HSP90-like ATPase family protein [K14986; EC 2.7.13.3]
  AK36_824: his Kinase A domain protein [K15011; EC 2.7.13.3]
  AK36_825: two-component system, response regulator RegA [K15012]
  AK36_4148: chain length determinant family protein [K16692; EC 2.7.10.3]
  AK36_4493: capsular exopolysaccharide family domain protein [K16692; EC 2.7.10.3]
  AK36_5106: capsular exopolysaccharide family domain protein [K16692; EC 2.7.10.3]
  AK36_5971: exopolysaccharide transport family protein [K16692; EC 2.7.10.3]
  AK36_451: methionine sulfoxide reductase heme-binding subunit [K17247]
  AK36_2271: membrane fusion protein, multidrug efflux system [K18094]
  AK36_2270: multidrug efflux pump [K18095]
  hupR1 (AK36_5426): two-component system, NtrC family, response regulator HupR/HoxA [K19641]
  AK36_5429: sensory box protein [K19661; EC 2.7.13.3]
  AK36_3639: bacterial regulatory s, luxR family protein [K19666]
  AK36_3401: response regulator [K20975; EC 2.7.13.3]
  AK36_5427: NADH ubiquinone oxidoreductase, 20 Kd subunit [K23548; EC 1.12.99.6]
  AK36_5428: nickel-dependent hydrogenase family protein [K23549; EC 1.12.99.6]
  AK36_1760: low molecular weight phosphotyrosine phosphatase family protein [K25307; EC 3.1.3.48]
  AK36_4495: low molecular weight phosphotyrosine phosphatase family protein [K25307; EC 3.1.3.48]
  AK36_5103: low molecular weight phosphotyrosine phosphatase family protein [K25307; EC 3.1.3.48]
  AK36_5972: low molecular weight phosphotyrosine phosphatase family protein [K25307; EC 3.1.3.48]
  AK36_2358: tight adherence protein D [K27079]
  AK36_2356: tight adherence protein G [K27080]
